Vitamins and Cofactor Biosynthesis in an organism or community that the file does not name
Subsystem of ModelinRefCondition_hcys_L_c (bgoli/cbmpy-dev), a genome-scale metabolic model of an organism or community that the file does not name. It holds 4 reactions.
The model file names no subsystems; reactions are grouped by the subsystem or pathway that their identifiers have in BiGG, VMH, KEGG or MetaCyc, so a group may be only a fragment of its pathway.

- NADH + 2 Cob(II)yrinate a,c diamide => H+ + NAD+ + 2 Cob(I)yrinate a,c diamide in the cytosol. cob(II)yrinic acid a,c-diamide reductase, no gene assigned.
- CTP + L-Cysteine + D-4'-Phosphopantothenate => H+ + Phosphate + CDP + N-((R)-4-Phosphopantothenoyl)-L-cysteine in the cytosol. phosphopantothenate-cysteine ligase (EC 6.3.2.5), no gene assigned.
- ATP + Adenosyl cobyrinate hexaamide, Adenosylcobyric acid + D-1-Aminopropan-2-ol O-phosphate => ADP + H+ + Adenosyl cobinamide phosphate + Phosphate in the cytosol. adenosylcobinamide-phosphate synthase (EC 6.3.1.10), no gene assigned.
- ATP + Adenosyl cobyrinate hexaamide, Adenosylcobyric acid + 1-Aminopropan-2-ol => ADP + H+ + Phosphate + Adenosyl cobinamide in the cytosol. adenosylcobinamide-phosphate synthase (EC 6.3.1.10), no gene assigned.